One subsystem of AGORA2 Streptococcus agalactiae FSL S3 005, a genome-scale metabolic model of Streptococcus agalactiae FSL S3 005, version 2.01: 14 reactions and 16 genes.

1. 5aizc decarboxylase, EC 4.1.1.21
   5-amino-1-(5-phospho-D-ribosyl)imidazole-4-carboxylate + H+ -> 5-amino-1-(5-phospho-D-ribosyl)imidazole + CO2  (cytosol)
   Genes: (SAG0046_RS114020 and SAG0046_RS114025) or SAG0046_RS114025 or SAG0046_RS114020

2. 5-Hydroxyisourate amidohydrolase
   5-Hydroxyisourate + H2O <-> 5-Hydroxy-2-oxo-4-ureido-2,5-dihydro-1H-imidazole-5-carboxylate + H+  (cytosol)
   Genes: WP_000275479.1 or SAG0046_RS115460

3. Adenosine Deaminase, EC 3.5.4.4
   Adenosine + H2O + H+ -> Inosine + Ammonium  (cytosol)
   Genes: WP_000189636.1 or SAG0046_RS111965

4. Purine-Nucleoside Phosphorylase (Inosine), EC 2.4.2.1, 2.4.2.15
   Inosine + phosphate <-> Hypoxanthine + alpha-D-Ribose 1-phosphate  (cytosol)
   Genes: (SAG0046_RS113330 or SAG0046_RS113340) or (WP_000173383.1 or deoD [WP_000022113.1])

5. Purine-Nucleoside Phosphorylase (Deoxyinosine), EC 2.4.2.1, 2.4.2.4
   Deoxyinosine + phosphate <-> 2-Deoxy-D-ribose 1-phosphate + Hypoxanthine  (cytosol)
   Genes: (SAG0046_RS113340 or SAG0046_RS113330) or (WP_000173383.1 or deoD [WP_000022113.1])

6. Purine-Nucleoside Phosphorylase (Deoxyadenosine), EC 2.4.2.1
   2-deoxyadenosine + phosphate <-> 2-Deoxy-D-ribose 1-phosphate + Adenine  (cytosol)
   Genes: (SAG0046_RS113330 or SAG0046_RS113340) or (WP_000173383.1 or deoD [WP_000022113.1])

7. Purine-Nucleoside Phosphorylase (Deoxyguanosine), EC 2.4.2.1, 2.4.2.4
   Deoxyguanosine + phosphate <-> 2-Deoxy-D-ribose 1-phosphate + Guanine  (cytosol)
   Genes: (SAG0046_RS113340 or SAG0046_RS113330) or (deoD [WP_000022113.1] or WP_000173383.1)

8. Guanine Deaminase, EC 3.5.4.3
   Guanine + H2O + H+ -> Ammonium + Xanthine  (cytosol)
   Genes: WP_000189636.1 or SAG0046_RS111965

9. Xanthine hydrolysis
   H2O + Xanthine <-> 5-Ureido-4-imidazole carboxylate + H+  (cytosol)
   Genes: SAG0046_RS117710

10. xanthine phosphoribosyltransferase, EC 2.4.2.22, 2.4.2.8
   5-Phospho-alpha-D-ribose 1-diphosphate + Xanthine -> Diphosphate + Xanthosine 5-phosphate  (cytosol)
   Genes: (hpt [WP_000892188.1] or SAG0046_RS116010) or (SAG0046_RS118660 or QOR44_RS05425 [WP_000770389.1])

11. Purine-Nucleoside Phosphorylase (Guanosine), EC 2.4.2.1, 2.4.2.15
   Guanosine + phosphate <-> Guanine + alpha-D-Ribose 1-phosphate  (cytosol)
   Genes: (SAG0046_RS113330 or SAG0046_RS113340) or (deoD [WP_000022113.1] or WP_000173383.1)

12. Purine nucleoside:orthophosphate ribosyltransferase
   Nebularine + phosphate <-> Purine + alpha-D-Ribose 1-phosphate  (cytosol)
   Genes: WP_000173383.1 or deoD [WP_000022113.1]

13. N-Formiminoglycine hydroxylase
   N-Formimidoylglycine <-> 4-Imidazolone + H2O + H+  (cytosol)
   Genes: SAG0046_RS117710

14. 5-Nucleotidase (IMP), EC 3.1.3.5, 3.1.3.99
   H2O + IMP -> Inosine + phosphate  (cytosol)
   Genes: SAG0046_RS112915

Subsystem: Purine catabolism